PlantCoreMetabolism v1.3.0 (cropsinsilico/tissue-specific-FBA-models): valinebiosynthesis
Organism: an organism or community that the file does not name
5 reactions and 15 genes.

- 2-KETOGLUTARATE + L-Valine ⇌ L-Glutamate + 2-KETO-ISOVALERATE in the mitochondrion. BRANCHED-CHAINAMINOTRANSFERVAL-RXN:Branched-chain amino acid aminotransferase (EC 2.6.1.42), encoded by Glyma.10G156700 or Glyma.03G240100.
- L-Valine + 2-KETOGLUTARATE ⇌ L-Glutamate + 2-KETO-ISOVALERATE in the plastid. BRANCHED-CHAINAMINOTRANSFERVAL-RXN:Branched-chain amino acid aminotransferase (EC 2.6.1.42), encoded by Glyma.10G156700 or Glyma.03G240100.
- H+ + 2 Pyruvate → CARBON-DIOXIDE + 2-ACETO-LACTATE in the plastid. ACETOLACTSYN-RXN:Acetolactate synthase (EC 2.2.1.6), encoded by Glyma.06G169700 or Glyma.01G070700 or Glyma.13G241000 or Glyma.04G196100 or Glyma.05G167700 or Glyma.08G126100 or Glyma.15G072500.
- H+ + NADPH + 2-ACETO-LACTATE → DIOH_ISOVALERATE + NADP in the plastid. ACETOLACTREDUCTOISOM-RXN:Ketol-acid reductoisomerase (EC 1.1.1.86), encoded by Glyma.12G122900 or Glyma.06G283200 or Glyma.13G291300 or Glyma.04G181400 or Glyma.12G210000.
- DIOH_ISOVALERATE → 2-KETO-ISOVALERATE + H2O in the plastid. DIHYDROXYISOVALDEHYDRAT-RXN:Dihydroxy-acid dehydratase (EC 4.2.1.9), encoded by Glyma.13G207900.

Genes: Glyma.12G122900, Glyma.06G283200, Glyma.13G291300, Glyma.04G181400, Glyma.12G210000, Glyma.13G207900, Glyma.10G156700, Glyma.03G240100, Glyma.06G169700, Glyma.01G070700, Glyma.13G241000, Glyma.04G196100, Glyma.05G167700, Glyma.08G126100, Glyma.15G072500